Pyrimidine catabolism in Staphylococcus aureus subsp aureus CIG1769
Subsystem of AGORA2 Staphylococcus aureus subsp aureus CIG1769, a genome-scale metabolic model of Staphylococcus aureus subsp aureus CIG1769, version 2.01. It holds 10 reactions and 4 genes.

1. DCMP Deaminase, EC 3.5.4.12
   dCMP + Water + proton ⇌ dUMP + Ammonium  (cytosol)
   Genes: DH39_RS14750

2. 5-Nucleotidase (dUMP), EC 3.1.3.5, 3.1.3.89
   dUMP + Water → Deoxyuridine + hydrogenphosphate  (cytosol)
   Genes: DH39_RS07770

3. 5-Nucleotidase (UMP), EC 3.1.3.5
   Water + UMP → hydrogenphosphate + Uridine  (cytosol)
   Genes: DH39_RS07770

4. Pyrimidine-Nucleoside Phosphorylase (Uracil), EC 2.4.2.2, 2.4.2.3
   hydrogenphosphate + Uridine ⇌ alpha-D-Ribose 1-phosphate + uracil  (cytosol)
   Genes: DH39_RS16410

5. pyrimidine nucleoside phosphorylase cytosine, EC 2.4.2.2
   cytosine + alpha-D-Ribose 1-phosphate ⇌ Cytidine + hydrogenphosphate  (cytosol)
   Genes: DH39_RS16410

6. Cytidine Deaminase, EC 3.5.4.5
   Cytidine + Water + proton → Ammonium + Uridine  (cytosol)
   Genes: DH39_RS14655

7. 5-Nucleotidase (dCMP), EC 3.1.3.5, 3.1.3.89
   dCMP + Water → Deoxycytidine + hydrogenphosphate  (cytosol)
   Genes: DH39_RS07770

8. Deoxycytidine Deaminase, EC 3.5.4.5
   Deoxycytidine + Water + proton → Deoxyuridine + Ammonium  (cytosol)
   Genes: DH39_RS14655

9. 5-Nucleotidase (CMP), EC 3.1.3.5, 3.1.3.91
   CMP + Water → Cytidine + hydrogenphosphate  (cytosol)
   Genes: DH39_RS07770

10. 5-Nucleotidase (dTMP), EC 3.1.3.35, 3.1.3.5, 3.1.3.89
   dTMP + Water → hydrogenphosphate + Thymidine  (cytosol)
   Genes: DH39_RS07770